Nitrogen metabolism in Synechococcus sp. (strain CC9902)
Subsystem of Path2Models BMID000000141187, a genome-scale metabolic model of Synechococcus sp. (strain CC9902). It holds 21 reactions and 20 genes.
The model assigns no subsystems; reactions are grouped by the KEGG pathway of their KEGG reaction, so a group may be only a fragment of its pathway. Arrows are two-way because the pipeline did not curate directions.

1. L-Glutamate:ammonia ligase (ADP-forming), EC 6.3.1.2
   H(+) + L-glutamine zwitterion + ADP + phosphate <-> NH4(+) + ATP + L-glutamate  (intracellular)
   Genes: Syncc9902_1265 or MetaCyc_GJCI_1278_MONOMER

2. L-glutamate:ferredoxin oxidoreductase (transaminating), EC 1.4.7.1
   2 H(+) + 2 reduced ferredoxin + 2-oxoglutarate + L-glutamine zwitterion <-> 2 oxidized ferredoxin + 2 L-glutamate  (intracellular)
   Genes: Syncc9902_2016

3. nitrite:ferredoxin oxidoreductase, EC 1.7.7.2
   nitrite + 2 oxidized ferredoxin + H2O <-> 2 reduced ferredoxin + nitrate  (intracellular)
   Genes: Syncc9902_2272 or MetaCyc_GJCI_2308_MONOMER

4. Ammonia:ferredoxin oxidoreductase, EC 1.7.7.1
   7 H(+) + nitrite + 6 reduced ferredoxin <-> NH4(+) + 6 oxidized ferredoxin + 2 H2O  (intracellular)
   Genes: Syncc9902_2284 or MetaCyc_GJCI_2320_MONOMER

5. reduced ferredoxin:dinitrogen oxidoreductase (ATP-hydrolysing), EC 1.18.6.1
   8 H(+) + 8 reduced ferredoxin + 16 H2O + 16 ATP + dinitrogen <-> 2 NH4(+) + 8 oxidized ferredoxin + 16 ADP + 16 phosphate + H2  (intracellular)
   Genes: Syncc9902_2007 or MetaCyc_GJCI_1637_MONOMER

6. Reduced flavodoxin:dinitrogen oxidoreductase (ATP-hydrolysing), EC 1.19.6.1
   H2O + ATP + 6 a reduced flavodoxin + dinitrogen <-> 2 NH4(+) + 6 an oxidized flavodoxin + ADP + phosphate  (intracellular)
   Genes: Syncc9902_2007

7. L-glutamate:NAD+ oxidoreductase (deaminating), EC 1.4.1.2, 1.4.1.3, 1.4.1.4
   H2O + NAD(+) + L-glutamate <-> H(+) + NADH(2-) + NH4(+) + 2-oxoglutarate  (intracellular)
   Genes: Syncc9902_1182

8. L-glutamate:NAD+ oxidoreductase (transaminating), EC 1.4.1.14
   H(+) + NADH(2-) + 2-oxoglutarate + L-glutamine zwitterion <-> NAD(+) + 2 L-glutamate  (intracellular)
   Genes: Syncc9902_1182 or Syncc9902_2260

9. L-Glutamate:NADP+ oxidoreductase (transaminating), EC 1.4.1.13
   H(+) + 2-oxoglutarate + L-glutamine zwitterion + NADPH <-> NADP(+) + 2 L-glutamate  (intracellular)
   Genes: Syncc9902_1182 or Syncc9902_2260 or MetaCyc_GJCI_2049_MONOMER

10. L-Glutamate:NADP+ oxidoreductase (deaminating), EC 1.4.1.13, 1.4.1.2, 1.4.1.3, 1.4.1.4
   H2O + NADP(+) + L-glutamate <-> H(+) + NH4(+) + 2-oxoglutarate + NADPH  (intracellular)
   Genes: Syncc9902_1182 or MetaCyc_GJCI_256_MONOMER or MetaCyc_GJCI_2049_MONOMER

11. NIRBD-RXN.c, EC 1.6.6.-, 1.7.1.4
   5 H(+) + 3 NADH(2-) + nitrite <-> NH4(+) + 2 H2O + 3 NAD(+)  (intracellular)
   Genes: Syncc9902_2284

12. nitrite:NAD+ oxidoreductase, EC 1.17.3.2, 1.7.1.1, 1.7.1.2
   H(+) + NADH(2-) + nitrate <-> nitrite + H2O + NAD(+)  (intracellular)
   Genes: Syncc9902_2272

13. nitrite:NADP+ oxidoreductase, EC 1.7.1.1, 1.7.1.2, 1.7.1.3
   H(+) + nitrate + NADPH <-> nitrite + H2O + NADP(+)  (intracellular)
   Genes: Syncc9902_2272 or MetaCyc_GJCI_2308_MONOMER

14. Nitrite reductase (NAD(P)H), EC 1.7.1.4
   5 H(+) + nitrite + 3 NADPH <-> NH4(+) + 2 H2O + 3 NADP(+)  (intracellular)
   Genes: Syncc9902_2284

15. ammonia:ferricytochrome-c oxidoreductase, EC 1.7.2.2
   6 H(+) + nitrite + 6 ferrocytochrome c <-> NH4(+) + 2 H2O + 6 ferricytochrome c  (intracellular)
   Genes: Syncc9902_2284

16. carbamate hydro-lyase, EC 3.5.1.110, 4.2.1.104
   2 H(+) + carbamate <-> CO(2) + NH4(+)  (intracellular)

17. carbonate hydro-lyase (carbon-dioxide-forming), EC 1.6.5.4, 4.2.1.1
   H(+) + bicarbonate <-> CO(2) + H2O  (intracellular)
   Genes: Syncc9902_2275 or MetaCyc_GJCI_1441_MONOMER or MetaCyc_GJCI_2311_MONOMER

18. Cyanate C-N-lyase, EC 4.2.1.104
   H(+) + CO(2) + carbamate <-> H(+) + isocyanic acid + bicarbonate  (intracellular)
   Genes: Syncc9902_2287

19. Carbon-dioxide:ammonia ligase (ADP-forming,carbamate-phosphorylating), EC 6.3.4.16
   3 H(+) + carbamoyl phosphate(2-) + 2 ADP + phosphate <-> CO(2) + NH4(+) + H2O + 2 ATP  (intracellular)
   Genes: MetaCyc_GJCI_1450_MONOMER or MetaCyc_GJCI_1607_MONOMER

20. Nitrile aminohydrolase, EC 3.5.5.1, 3.5.5.2, 3.5.5.5, 3.5.5.7
   2 H2O + a nitrile <-> NH4(+) + fatty acid anion  (intracellular)
   Genes: MetaCyc_GJCI_1337_MONOMER

21. nitrite:acceptor oxidoreductase, EC 1.7.99.4
   nitrite + H2O + an oxidized electron acceptor <-> nitrate + AH2  (intracellular)
   Genes: Syncc9902_2272 or MetaCyc_GJCI_2308_MONOMER

Genes: Syncc9902_1265, MetaCyc_GJCI_1278_MONOMER, Syncc9902_2016, Syncc9902_2272, MetaCyc_GJCI_2308_MONOMER, Syncc9902_2284, MetaCyc_GJCI_2320_MONOMER, Syncc9902_2275, MetaCyc_GJCI_1441_MONOMER, MetaCyc_GJCI_2311_MONOMER, Syncc9902_2287, Syncc9902_2007, Syncc9902_1182, Syncc9902_2260, MetaCyc_GJCI_2049_MONOMER, MetaCyc_GJCI_256_MONOMER, MetaCyc_GJCI_1637_MONOMER, MetaCyc_GJCI_1450_MONOMER, MetaCyc_GJCI_1607_MONOMER, MetaCyc_GJCI_1337_MONOMER